pair8_60-340GAP (csiro/PLUM): Cell Envelope Biosynthesis
Organism: Pseudomonas aeruginosa PAO1
17 reactions and 22 genes.
The model file names no subsystems; reactions are grouped by the subsystem or pathway that their identifiers have in BiGG, VMH, KEGG or MetaCyc, so a group may be only a fragment of its pathway.

1. ethanolamine ammonia-lyase, EC 4.3.1.7
   Ethanolamine -> Acetaldehyde + Ammonium  (cytosol)
   Genes: eutB and PA4025

2. glucose-1-phosphate thymidylyltransferase
   dTTP + D-Glucose 1-phosphate + H+ -> dTDPglucose + Diphosphate  (cytosol)
   Genes: rmlA

3. dTDPglucose 4,6-dehydratase, EC 4.2.1.46
   dTDPglucose -> dTDP-4-dehydro-6-deoxy-D-glucose + H2O  (cytosol)
   Genes: rmlB

4. dTDP-4-dehydrorhamnose 3,5-epimerase, EC 5.1.3.13
   dTDP-4-dehydro-6-deoxy-D-glucose <-> dTDP-4-dehydro-6-deoxy-L-mannose  (cytosol)
   Genes: rmlC

5. dTDP-4-dehydrorhamnose reductase, EC 1.1.1.133
   dTDP-6-deoxy-L-mannose + NADP+ <-> dTDP-4-dehydro-6-deoxy-L-mannose + H+ + NADPH  (cytosol)
   Genes: rmlD

6. UTP-glucose-1-phosphate uridylyltransferase (irreversible), EC 2.7.7.64, 2.7.7.9
   D-Glucose 1-phosphate + H+ + UTP -> Diphosphate + UDPglucose  (cytosol)
   Genes: galU

7. UDPglucose 6-dehydrogenase, EC 1.1.1.22
   H2O + 2 NAD+ + UDPglucose <-> 3 H+ + 2 NADH + UDP-D-glucuronate  (cytosol)
   Genes: PA3559 or PA2022 or algD

8. glutamate racemase, EC 5.1.1.3
   D-Glutamate <-> L-Glutamate  (cytosol)
   Genes: murI

9. mannose-1-phosphate guanylyltransferase (GDP) reversible, EC 2.7.7.22
   GDP + H+ + D-Mannose 1-phosphate <-> GDP-D-mannose + Phosphate  (cytosol)
   Genes: wbpW or pslB or algA

10. phospho-N-acetylmuramoyl-pentapeptide-transferase (meso-2,6-diaminopimelate), EC 2.7.8.13
   Undecaprenyl phosphate + UDP-N-acetylmuramoyl-L-alanyl-D-glutamyl-meso-2,6-diaminopimeloyl-D-alanyl-D-alanine -> Undecaprenyl-diphospho-N-acetylmuramoyl-L-alanyl-D-glutamyl-meso-2,6-diaminopimeloyl-D-alanyl-D-alanine + UMP  (cytosol)
   Genes: mraY

11. UDP-N-acetylglucosamine-N-acetylmuramyl-(pentapeptide)pyrophosphoryl-undecaprenol N-acetylglucosamine transferase, EC 2.4.1.227
   UDP-N-acetyl-D-glucosamine + Undecaprenyl-diphospho-N-acetylmuramoyl-L-alanyl-D-glutamyl-meso-2,6-diaminopimeloyl-D-alanyl-D-alanine -> H+ + Undecaprenyl-diphospho-N-acetylmuramoyl-(N-acetylglucosamine)-L-alanyl-D-glutamyl-meso-2,6-diaminopimeloyl-D-alanyl-D-alanine + UDP  (cytosol)
   Genes: murG

12. phosphoglucosamine mutase, EC 5.4.2.10
   D-Glucosamine 1-phosphate <-> D-Glucosamine 6-phosphate  (cytosol)
   Genes: glmM

13. UDP-N-acetylglucosamine diphosphorylase, EC 2.7.7.23
   N-Acetyl-D-glucosamine 1-phosphate + H+ + UTP -> Diphosphate + UDP-N-acetyl-D-glucosamine  (cytosol)
   Genes: glmU

14. UDP-N-acetylglucosamine 2-epimerase, EC 5.1.3.14
   UDP-N-acetyl-D-glucosamine <-> UDP-N-acetyl-D-mannosamine  (cytosol)
   Genes: wbpI

15. UDP-N-acetylmuramoyl-L-alanine synthetase, EC 6.3.2.8
   L-Alanine + ATP + UDP-N-acetylmuramate -> ADP + H+ + Phosphate + UDP-N-acetylmuramoyl-L-alanine  (cytosol)
   Genes: murC

16. UDP-N-acetylmuramoyl-L-alanyl-D-glutamate synthetase, EC 6.3.2.9
   ATP + D-Glutamate + UDP-N-acetylmuramoyl-L-alanine -> ADP + H+ + Phosphate + UDP-N-acetylmuramoyl-L-alanyl-D-glutamate  (cytosol)
   Genes: murD

17. UDP-N-acetylmuramoyl-L-alanyl-D-glutamyl-meso-2,6-diaminopimelate synthetase, EC 6.3.2.13
   meso-2,6-Diaminoheptanedioate + ATP + UDP-N-acetylmuramoyl-L-alanyl-D-glutamate -> ADP + H+ + Phosphate + UDP-N-acetylmuramoyl-L-alanyl-D-gamma-glutamyl-meso-2,6-diaminopimelate  (cytosol)
   Genes: murE